One subsystem of Lactobacillus plantarum subsp. plantarum ATCC 14917 (Tjmoutinho/Lactobacillus), a genome-scale metabolic model of Lactiplantibacillus plantarum subsp. plantarum ATCC 14917 = JCM 1149 = CGMCC 1.2437: 8 reactions and 7 genes.
The model file names no subsystems; reactions are grouped by the subsystem or pathway that their identifiers have in BiGG, VMH, KEGG or MetaCyc, so a group may be only a fragment of its pathway.

reaction | equation | compartment | EC | gene rule | PMID
ATP:thiamine diphosphotransferase | ATP + Thiamin ⇌ AMP + TPP + H+ | cytosol | 2.7.6.2 | 525338_._3_._peg_._2422 | -
ATP:thiamin-phosphate phosphotransferase | ATP + H+ + Thiamine phosphate ⇌ ADP + TPP | cytosol | 2.7.4.16 | 525338_._3_._peg_._2329 | -
Thiamin hydrolase | H2O + Thiamin → H+ + Toxopyrimidine + 4-Methyl-5--2-hydroxyethyl-thiazole | cytosol | 3.5.99.2 | 525338_._3_._peg_._160 | -
ATP:4-amino-5-hydroxymethyl-2-methylpyrimidine 5-phosphotransferase | ATP + Toxopyrimidine ⇌ ADP + H+ + 4-Amino-5-phosphomethyl-2-methylpyrimidine | cytosol | 2.7.1.49 | 525338_._3_._peg_._66 | -
ATP:4-amino-2-methyl-5-phosphomethylpyrimidine phosphotransferase | ATP + H+ + 4-Amino-5-phosphomethyl-2-methylpyrimidine ⇌ ADP + 4-Amino-2-methyl-5-diphosphomethylpyrimidine | cytosol | 2.7.4.7 | 525338_._3_._peg_._66 | -
2-methyl-4-amino-5-hydroxymethylpyrimidine-diphosphate:4-methyl-5-(2-phosphoethyl)-thiazole 2-methyl-4-aminopyridine-5-methenyltransferase | 4-Methyl-5--2-phosphoethyl-thiazole + 4-Amino-2-methyl-5-diphosphomethylpyrimidine ⇌ PPi + Thiamine phosphate | cytosol | 2.5.1.3 | 525338_._3_._peg_._67 | -
ATP:4-methyl-5-(2-hydroxyethyl)-thiazole 2-phosphotransferase | ATP + 4-Methyl-5--2-hydroxyethyl-thiazole ⇌ ADP + H+ + 4-Methyl-5--2-phosphoethyl-thiazole | cytosol | 2.7.1.50 | 525338_._3_._peg_._65 | -
1-Deoxy-D-xylulose-5-phosphate pyruvate-lyase (carboxylating) | Pyruvate + H+ + Glyceraldehyde3-phosphate → CO2 + 1-deoxy-D-xylulose5-phosphate | cytosol | 2.2.1.7 | 525338_._3_._peg_._934 | -

Subsystem: Thiamine metabolism